A KEGG organism pathway
Organism: Nocardia otitidiscaviarum (Prokaryotes > Bacteria > Actinomycetota > Nocardia)
The steps and any description are KEGG's general ones. This genome's genes are matched to them by orthology.

Reaction sequence 1:
1) Pyruvate => (S)-2-Acetolactate. (S)-2-Acetolactate + CO2 <=> 2 Pyruvate (R00226, EC 2.2.1.6). Catalysed by acetolactate synthase I/II/III large subunit: FOH10_21870, FOH10_32595; acetolactate synthase I/III small subunit: ilvN (FOH10_21865).
2) (S)-2-Acetolactate <=> 3-Hydroxy-3-methyl-2-oxobutanoic acid (R05071, EC 1.1.1.86). Catalysed by ketol-acid reductoisomerase: ilvC (FOH10_21860).
3) 3-Hydroxy-3-methyl-2-oxobutanoic acid => (R)-2,3-Dihydroxy-3-methylbutanoate. (R)-2,3-Dihydroxy-3-methylbutanoate + NADP+ <=> 3-Hydroxy-3-methyl-2-oxobutanoic acid + NADPH + H+ (R04440, EC 1.1.1.86). Catalysed by ketol-acid reductoisomerase: ilvC.
- Alternative to steps 2-3: (S)-2-Acetolactate => (R)-2,3-Dihydroxy-3-methylbutanoate. (R)-2,3-Dihydroxy-3-methylbutanoate + NADP+ <=> (S)-2-Acetolactate + NADPH + H+ (R04439, EC 1.1.1.86). Catalysed by ketol-acid reductoisomerase: ilvC.
4) (R)-2,3-Dihydroxy-3-methylbutanoate => 3-Methyl-2-oxobutanoic acid. (R)-2,3-Dihydroxy-3-methylbutanoate <=> 3-Methyl-2-oxobutanoic acid + H2O (R04441, EC 4.2.1.9). Catalysed by dihydroxy-acid dehydratase: ilvD (FOH10_10835), ilvD (FOH10_14580), ilvD (FOH10_21880).
5) 3-Methyl-2-oxobutanoic acid <=> L-Valine. L-Valine + 2-Oxoglutarate <=> 3-Methyl-2-oxobutanoic acid + L-Glutamate (R01214, EC 2.6.1.42). Catalysed by branched-chain amino acid aminotransferase: FOH10_07470.
6) New starting compound: 2-Oxobutanoate => (S)-2-Aceto-2-hydroxybutanoate. Pyruvate + 2-Oxobutanoate <=> (S)-2-Aceto-2-hydroxybutanoate + CO2 (R08648, EC 2.2.1.6). Catalysed by acetolactate synthase I/II/III large subunit: FOH10_21870, FOH10_32595; acetolactate synthase I/III small subunit: ilvN.
7) (S)-2-Aceto-2-hydroxybutanoate <=> (R)-3-Hydroxy-3-methyl-2-oxopentanoate (R05069, EC 1.1.1.86). Catalysed by ketol-acid reductoisomerase: ilvC.
8) (R)-3-Hydroxy-3-methyl-2-oxopentanoate => (R)-2,3-Dihydroxy-3-methylpentanoate. (R)-2,3-Dihydroxy-3-methylpentanoate + NADP+ <=> (R)-3-Hydroxy-3-methyl-2-oxopentanoate + NADPH + H+ (R05068, EC 1.1.1.86). Catalysed by ketol-acid reductoisomerase: ilvC.
9) (R)-2,3-Dihydroxy-3-methylpentanoate => (S)-3-Methyl-2-oxopentanoic acid. (R)-2,3-Dihydroxy-3-methylpentanoate <=> (S)-3-Methyl-2-oxopentanoic acid + H2O (R05070, EC 4.2.1.9). Catalysed by dihydroxy-acid dehydratase: ilvD.
10) (S)-3-Methyl-2-oxopentanoic acid <=> L-Isoleucine. L-Isoleucine + 2-Oxoglutarate <=> (S)-3-Methyl-2-oxopentanoic acid + L-Glutamate (R02199, EC 2.6.1.42). Catalysed by branched-chain amino acid aminotransferase: FOH10_07470.

Reaction sequence 2:
1) L-Aspartate => 4-Phospho-L-aspartate. ATP + L-Aspartate <=> ADP + 4-Phospho-L-aspartate (R00480, EC 2.7.2.4). Catalysed by aspartate kinase: FOH10_30000.
2) 4-Phospho-L-aspartate => L-Aspartate 4-semialdehyde. L-Aspartate 4-semialdehyde + Orthophosphate + NADP+ <=> 4-Phospho-L-aspartate + NADPH + H+ (R02291, EC 1.2.1.11). Catalysed by aspartate-semialdehyde dehydrogenase: FOH10_29995.
3) L-Aspartate 4-semialdehyde => (2S,4S)-4-Hydroxy-2,3,4,5-tetrahydrodipicolinate. L-Aspartate 4-semialdehyde + Pyruvate <=> (2S,4S)-4-Hydroxy-2,3,4,5-tetrahydrodipicolinate + H2O (R10147, EC 4.3.3.7). Catalysed by 4-hydroxy-tetrahydrodipicolinate synthase: dapA (FOH10_20180), dapA (FOH10_24300).
4) (2S,4S)-4-Hydroxy-2,3,4,5-tetrahydrodipicolinate => 2,3,4,5-Tetrahydrodipicolinate. 2,3,4,5-Tetrahydrodipicolinate + NAD+ + H2O <=> (2S,4S)-4-Hydroxy-2,3,4,5-tetrahydrodipicolinate + NADH + H+ (R04198, EC 1.17.1.8). Catalysed by 4-hydroxy-tetrahydrodipicolinate reductase: FOH10_16050, FOH10_20320. Alternatively: 2,3,4,5-Tetrahydrodipicolinate + NADP+ + H2O <=> (2S,4S)-4-Hydroxy-2,3,4,5-tetrahydrodipicolinate + NADPH + H+ (R04199, EC 1.17.1.8). Catalysed by 4-hydroxy-tetrahydrodipicolinate reductase: FOH10_16050, FOH10_20320.
5) 2,3,4,5-Tetrahydrodipicolinate => N-Succinyl-2-L-amino-6-oxoheptanedioate. Succinyl-CoA + 2,3,4,5-Tetrahydrodipicolinate + H2O <=> CoA + N-Succinyl-2-L-amino-6-oxoheptanedioate (R04365, EC 2.3.1.117). Catalysed by 2,3,4,5-tetrahydropyridine-2,6-dicarboxylate N-succinyltransferase: dapD (FOH10_02920).
6) N-Succinyl-2-L-amino-6-oxoheptanedioate => N-Succinyl-LL-2,6-diaminoheptanedioate. N-Succinyl-LL-2,6-diaminoheptanedioate + 2-Oxoglutarate <=> N-Succinyl-2-L-amino-6-oxoheptanedioate + L-Glutamate (R04475, EC 2.6.1.17). Catalysed by acetylornithine/N-succinyldiaminopimelate aminotransferase: FOH10_09540; N-succinyldiaminopimelate aminotransferase: FOH10_27850.
7) N-Succinyl-LL-2,6-diaminoheptanedioate => LL-2,6-Diaminoheptanedioate. N-Succinyl-LL-2,6-diaminoheptanedioate + H2O <=> Succinate + LL-2,6-Diaminoheptanedioate (R02734, EC 3.5.1.18). Catalysed by succinyl-diaminopimelate desuccinylase: FOH10_02925, FOH10_23400.
8) LL-2,6-Diaminoheptanedioate <=> meso-2,6-Diaminoheptanedioate (R02735, EC 5.1.1.7). Catalysed by diaminopimelate epimerase: FOH10_19860.
9) meso-2,6-Diaminoheptanedioate => L-Lysine. meso-2,6-Diaminoheptanedioate <=> L-Lysine + CO2 (R00451, EC 4.1.1.20). Catalysed by diaminopimelate decarboxylase: FOH10_01920, FOH10_05265, FOH10_14225, lysA (FOH10_23755), lysA (FOH10_25065).

Reaction sequence 3:
1) 5-Phospho-alpha-D-ribose 1-diphosphate => 1-(5-Phospho-D-ribosyl)-ATP. 1-(5-Phospho-D-ribosyl)-ATP + Diphosphate <=> ATP + 5-Phospho-alpha-D-ribose 1-diphosphate (R01071, EC 2.4.2.17). Catalysed by ATP phosphoribosyltransferase: FOH10_12225.
2) 1-(5-Phospho-D-ribosyl)-ATP => Phosphoribosyl-AMP. 1-(5-Phospho-D-ribosyl)-ATP + H2O <=> Phosphoribosyl-AMP + Diphosphate (R04035, EC 3.6.1.31). Catalysed by phosphoribosyl-ATP pyrophosphohydrolase: FOH10_12220.
3) Phosphoribosyl-AMP => 5-(5-Phospho-D-ribosylaminoformimino)-1-(5-phosphoribosyl)-imidazole-4-carboxamide. Phosphoribosyl-AMP + H2O <=> 5-(5-Phospho-D-ribosylaminoformimino)-1-(5-phosphoribosyl)-imidazole-4-carboxamide (R04037, EC 3.5.4.19). Catalysed by phosphoribosyl-AMP cyclohydrolase: hisI (FOH10_08885).
4) 5-(5-Phospho-D-ribosylaminoformimino)-1-(5-phosphoribosyl)-imidazole-4-carboxamide <=> N-(5'-Phospho-D-1'-ribulosylformimino)-5-amino-1-(5''-phospho-D-ribosyl)-4-imidazolecarboxamide (R04640, EC 5.3.1.16). Catalysed by phosphoribosyl isomerase A: priA (FOH10_08870).
5) N-(5'-Phospho-D-1'-ribulosylformimino)-5-amino-1-(5''-phospho-D-ribosyl)-4-imidazolecarboxamide => D-erythro-1-(Imidazol-4-yl)glycerol 3-phosphate. N-(5'-Phospho-D-1'-ribulosylformimino)-5-amino-1-(5''-phospho-D-ribosyl)-4-imidazolecarboxamide + L-Glutamine <=> D-erythro-1-(Imidazol-4-yl)glycerol 3-phosphate + 1-(5'-Phosphoribosyl)-5-amino-4-imidazolecarboxamide + L-Glutamate (R04558, EC 4.3.2.10). Catalysed by imidazole glycerol-phosphate synthase subunit HisF: hisF (FOH10_08880); imidazole glycerol-phosphate synthase subunit HisH: hisH (FOH10_08855).
6) D-erythro-1-(Imidazol-4-yl)glycerol 3-phosphate => 3-(Imidazol-4-yl)-2-oxopropyl phosphate. D-erythro-1-(Imidazol-4-yl)glycerol 3-phosphate <=> 3-(Imidazol-4-yl)-2-oxopropyl phosphate + H2O (R03457, EC 4.2.1.19). Catalysed by imidazoleglycerol-phosphate dehydratase: hisB (FOH10_08850).
7) 3-(Imidazol-4-yl)-2-oxopropyl phosphate => L-Histidinol phosphate. L-Histidinol phosphate + 2-Oxoglutarate <=> 3-(Imidazol-4-yl)-2-oxopropyl phosphate + L-Glutamate (R03243, EC 2.6.1.9). Catalysed by histidinol-phosphate aminotransferase: FOH10_06945, FOH10_08845, hisC (FOH10_30485), FOH10_32580.
8) L-Histidinol phosphate => L-Histidinol. L-Histidinol phosphate + H2O <=> L-Histidinol + Orthophosphate (R03013, EC 3.1.3.15). Catalysed by histidinol-phosphatase: hisN (FOH10_04895).
9) L-Histidinol => L-Histidinal. L-Histidinol + NAD+ <=> L-Histidinal + NADH + H+ (R03012, EC 1.1.1.23). Catalysed by histidinol dehydrogenase: hisD (FOH10_08840).
10) L-Histidinal => L-Histidine. L-Histidinal + H2O + NAD+ <=> L-Histidine + NADH + H+ (R01163, EC 1.1.1.23). Catalysed by histidinol dehydrogenase: hisD.

Reaction sequence 4:
1) Glycerone phosphate <=> D-Glyceraldehyde 3-phosphate. D-Glyceraldehyde 3-phosphate <=> Glycerone phosphate (R01015, EC 5.3.1.1). Catalysed by triosephosphate isomerase (TIM): FOH10_17020.
2) D-Glyceraldehyde 3-phosphate <=> 3-Phospho-D-glyceroyl phosphate. D-Glyceraldehyde 3-phosphate + Orthophosphate + NAD+ <=> 3-Phospho-D-glyceroyl phosphate + NADH + H+ (R01061, EC 1.2.1.12). Catalysed by glyceraldehyde 3-phosphate dehydrogenase (phosphorylating): FOH10_06625, gap (FOH10_17030).
3) 3-Phospho-D-glyceroyl phosphate <=> 3-Phospho-D-glycerate. ATP + 3-Phospho-D-glycerate <=> ADP + 3-Phospho-D-glyceroyl phosphate (R01512, EC 2.7.2.3). Catalysed by phosphoglycerate kinase: FOH10_17025.
4) 3-Phospho-D-glycerate <=> 2-Phospho-D-glycerate. 2-Phospho-D-glycerate <=> 3-Phospho-D-glycerate (R01518, EC 5.4.2.11). Catalysed by 2,3-bisphosphoglycerate-dependent phosphoglycerate mutase: FOH10_34465.
5) 2-Phospho-D-glycerate <=> Phosphoenolpyruvate. 2-Phospho-D-glycerate <=> Phosphoenolpyruvate + H2O (R00658, EC 4.2.1.11). Catalysed by enolase 1/2/3: FOH10_01940.
6) Phosphoenolpyruvate => Pyruvate. ATP + Pyruvate <=> ADP + Phosphoenolpyruvate (R00200, EC 2.7.1.40). Catalysed by pyruvate kinase: pyk (FOH10_08970).

Reaction sequence 5:
1) L-Aspartate => 4-Phospho-L-aspartate. Reaction R00480 (FOH10_30000), as in step 1 of reaction sequence 2.
2) 4-Phospho-L-aspartate => L-Aspartate 4-semialdehyde. Reaction R02291 (FOH10_29995), as in step 2 of reaction sequence 2.
3) L-Aspartate 4-semialdehyde => L-Homoserine. L-Homoserine + NAD+ <=> L-Aspartate 4-semialdehyde + NADH + H+ (R01773, EC 1.1.1.3). Catalysed by homoserine dehydrogenase: FOH10_25060. Alternatively: L-Homoserine + NADP+ <=> L-Aspartate 4-semialdehyde + NADPH + H+ (R01775, EC 1.1.1.3). Catalysed by homoserine dehydrogenase: FOH10_25060.
4) L-Homoserine => O-Phospho-L-homoserine. ATP + L-Homoserine <=> ADP + O-Phospho-L-homoserine (R01771, EC 2.7.1.39). Catalysed by homoserine kinase: FOH10_25050.
5) O-Phospho-L-homoserine => L-Threonine. O-Phospho-L-homoserine + H2O <=> L-Threonine + Orthophosphate (R01466, EC 4.2.3.1). Catalysed by threonine synthase: FOH10_25055.

Reaction sequence 6:
1) L-Glutamate => N-Acetyl-L-glutamate. Acetyl-CoA + L-Glutamate <=> CoA + N-Acetyl-L-glutamate (R00259, EC 2.3.1.1). Catalysed by amino-acid N-acetyltransferase: FOH10_20050; glutamate N-acetyltransferase / amino-acid N-acetyltransferase: argJ (FOH10_09530); N-acetylglutamate synthase: FOH10_33630.
2) N-Acetyl-L-glutamate => N-Acetyl-L-glutamate 5-phosphate. ATP + N-Acetyl-L-glutamate <=> ADP + N-Acetyl-L-glutamate 5-phosphate (R02649, EC 2.7.2.8). Catalysed by acetylglutamate kinase: argB (FOH10_09535).
3) N-Acetyl-L-glutamate 5-phosphate => N-Acetyl-L-glutamate 5-semialdehyde. N-Acetyl-L-glutamate 5-semialdehyde + Orthophosphate + NADP+ <=> N-Acetyl-L-glutamate 5-phosphate + NADPH + H+ (R03443, EC 1.2.1.38). Catalysed by N-acetyl-gamma-glutamyl-phosphate reductase: FOH10_09525.
4) N-Acetyl-L-glutamate 5-semialdehyde => N-Acetylornithine. N-Acetylornithine + 2-Oxoglutarate <=> N-Acetyl-L-glutamate 5-semialdehyde + L-Glutamate (R02283, EC 2.6.1.11). Catalysed by acetylornithine/N-succinyldiaminopimelate aminotransferase: FOH10_09540.
5) N-Acetylornithine => L-Ornithine. N-Acetylornithine + L-Glutamate <=> L-Ornithine + N-Acetyl-L-glutamate (R02282, EC 2.3.1.35). Catalysed by glutamate N-acetyltransferase / amino-acid N-acetyltransferase: argJ.

Reaction sequence 7:
1) D-Fructose 6-phosphate + D-Glyceraldehyde 3-phosphate <=> D-Erythrose 4-phosphate + D-Xylulose 5-phosphate (R01067, EC 2.2.1.1). Catalysed by transketolase: FOH10_16790.
2) D-Erythrose 4-phosphate + D-Fructose 6-phosphate <=> Sedoheptulose 7-phosphate + D-Glyceraldehyde 3-phosphate. Sedoheptulose 7-phosphate + D-Glyceraldehyde 3-phosphate <=> D-Erythrose 4-phosphate + D-Fructose 6-phosphate (R08575, EC 2.2.1.2). Catalysed by transaldolase: tal (FOH10_16795).
3) Sedoheptulose 7-phosphate + D-Glyceraldehyde 3-phosphate <=> D-Ribose 5-phosphate + D-Xylulose 5-phosphate (R01641, EC 2.2.1.1). Catalysed by transketolase: FOH10_16790.
4) D-Xylulose 5-phosphate <=> D-Ribulose 5-phosphate. D-Ribulose 5-phosphate <=> D-Xylulose 5-phosphate (R01529, EC 5.1.3.1). Catalysed by ribulose-phosphate 3-epimerase: rpe (FOH10_17135).
5) D-Ribulose 5-phosphate <=> D-Ribose 5-phosphate. D-Ribose 5-phosphate <=> D-Ribulose 5-phosphate (R01056, EC 5.3.1.6). Catalysed by ribose 5-phosphate isomerase B: FOH10_19270, FOH10_23070.

Reaction sequence 8:
1) 3-Phospho-D-glycerate <=> 3-Phosphonooxypyruvate. 3-Phospho-D-glycerate + NAD+ <=> 3-Phosphonooxypyruvate + NADH + H+ (R01513, EC 1.1.1.95). Catalysed by D-3-phosphoglycerate dehydrogenase / 2-oxoglutarate reductase: FOH10_21775.
2) 3-Phosphonooxypyruvate <=> O-Phospho-L-serine. O-Phospho-L-serine + 2-Oxoglutarate <=> 3-Phosphonooxypyruvate + L-Glutamate (R04173, EC 2.6.1.52). Catalysed by phosphoserine aminotransferase: FOH10_27695.
3) O-Phospho-L-serine => L-Serine. O-Phospho-L-serine + H2O <=> L-Serine + Orthophosphate (R00582, EC 3.1.3.3). Catalysed by phosphoserine phosphatase: serB (FOH10_22225).

Reaction sequence 9:
1) Oxaloacetate + Acetyl-CoA => Citrate. Citrate + CoA <=> Acetyl-CoA + H2O + Oxaloacetate (R00351, EC 2.3.3.1). Catalysed by citrate synthase: FOH10_14800, FOH10_27715, FOH10_27730.
2) Citrate => Isocitrate. Citrate <=> cis-Aconitate + H2O (R01325, EC 4.2.1.3). Catalysed by aconitate hydratase: FOH10_15305. Then: Isocitrate <=> cis-Aconitate + H2O (R01900, EC 4.2.1.3). Catalysed by aconitate hydratase: FOH10_15305. Alternatively: Citrate <=> Isocitrate (R01324, EC 4.2.1.3). Catalysed by aconitate hydratase: FOH10_15305.
3) Isocitrate => 2-Oxoglutarate. Isocitrate + NADP+ <=> Oxalosuccinate + NADPH + H+ (R01899, EC 1.1.1.42). Catalysed by isocitrate dehydrogenase: FOH10_25990. Then: Oxalosuccinate <=> 2-Oxoglutarate + CO2 (R00268, EC 1.1.1.42). Catalysed by isocitrate dehydrogenase: FOH10_25990. Alternatively: Isocitrate + NADP+ <=> 2-Oxoglutarate + CO2 + NADPH + H+ (R00267, EC 1.1.1.42). Catalysed by isocitrate dehydrogenase: FOH10_25990.

Reaction sequence 10:
1) L-Glutamate => L-Glutamyl 5-phosphate. ATP + L-Glutamate <=> ADP + L-Glutamyl 5-phosphate (R00239, EC 2.7.2.11). Catalysed by glutamate 5-kinase: FOH10_22835.
2) L-Glutamyl 5-phosphate => L-Glutamate 5-semialdehyde. L-Glutamate 5-semialdehyde + Orthophosphate + NADP+ <=> L-Glutamyl 5-phosphate + NADPH + H+ (R03313, EC 1.2.1.41). Catalysed by glutamate-5-semialdehyde dehydrogenase: FOH10_22520.
3) L-Glutamate 5-semialdehyde => (S)-1-Pyrroline-5-carboxylate. L-Glutamate 5-semialdehyde <=> (S)-1-Pyrroline-5-carboxylate + H2O (R03314). Non-enzymatic.
4) (S)-1-Pyrroline-5-carboxylate => L-Proline. L-Proline + NADP+ <=> (S)-1-Pyrroline-5-carboxylate + NADPH + H+ (R01251, EC 1.5.1.2). Catalysed by pyrroline-5-carboxylate reductase: FOH10_34540.

Reaction sequence 11:
1) Carbamoyl phosphate + L-Ornithine => L-Citrulline. Carbamoyl phosphate + L-Ornithine <=> Orthophosphate + L-Citrulline (R01398, EC 2.1.3.3). Catalysed by ornithine carbamoyltransferase: argF (FOH10_09545).
2) L-Citrulline + L-Aspartate => N-(L-Arginino)succinate. ATP + L-Citrulline + L-Aspartate <=> AMP + Diphosphate + N-(L-Arginino)succinate (R01954, EC 6.3.4.5). Catalysed by argininosuccinate synthase: FOH10_09570.
3) N-(L-Arginino)succinate => L-Arginine + Fumarate. N-(L-Arginino)succinate <=> Fumarate + L-Arginine (R01086, EC 4.3.2.1). Catalysed by argininosuccinate lyase: argH (FOH10_09580).

Reaction sequence 12 (genes listed for only part of it):
1) L-Aspartate => 4-Phospho-L-aspartate. Reaction R00480 (FOH10_30000), as in step 1 of reaction sequence 2.
2) 4-Phospho-L-aspartate => L-Aspartate 4-semialdehyde. Reaction R02291 (FOH10_29995), as in step 2 of reaction sequence 2.
3) L-Aspartate 4-semialdehyde => L-Homoserine. Reaction R01773 (FOH10_25060), as in step 3 of reaction sequence 5. Alternatively: Reaction R01775 (FOH10_25060), as in step 3 of reaction sequence 5.
4) L-Homoserine => O-Succinyl-L-homoserine. Succinyl-CoA + L-Homoserine <=> CoA + O-Succinyl-L-homoserine (R01777, EC 2.3.1.46). Catalysed by homoserine O-acetyltransferase/O-succinyltransferase: FOH10_26010; homoserine O-succinyltransferase/O-acetyltransferase: FOH10_07490.
5) O-Succinyl-L-homoserine => L-Cystathionine. O-Succinyl-L-homoserine + L-Cysteine <=> L-Cystathionine + Succinate (R03260, EC 2.5.1.48). Catalysed by cystathionine gamma-synthase: FOH10_02330.
6) From the product of step 3: L-Homoserine => O-Phospho-L-homoserine. Reaction R01771 (FOH10_25050), as in step 4 of reaction sequence 5.
7) O-Phospho-L-homoserine => L-Cystathionine. Reaction R13363. No gene is listed for this step.
8) L-Cystathionine => L-Homocysteine. Reaction R01286. No gene is listed for this step.
9) L-Homocysteine => L-Methionine. 5-Methyltetrahydrofolate + L-Homocysteine <=> Tetrahydrofolate + L-Methionine (R00946, EC 2.1.1.13). Catalysed by 5-methyltetrahydrofolate--homocysteine methyltransferase: metH (FOH10_12180). Alternatively: 5-Methyltetrahydropteroyltri-L-glutamate + L-Homocysteine <=> Tetrahydropteroyltri-L-glutamate + L-Methionine (R04405, EC 2.1.1.14). Catalysed by 5-methyltetrahydropteroyltriglutamate--homocysteine methyltransferase: metE (FOH10_21575), metE (FOH10_34040).

Reaction sequence 13:
1) Chorismate => Anthranilate. Chorismate + Ammonia <=> Anthranilate + Pyruvate + H2O (R00985, EC 4.1.3.27). Catalysed by anthranilate synthase component I: FOH10_08925. Alternatively: Chorismate + L-Glutamine <=> Anthranilate + Pyruvate + L-Glutamate (R00986, EC 4.1.3.27). Catalysed by anthranilate synthase component I: FOH10_08925.
2) Anthranilate => N-(5-Phospho-D-ribosyl)anthranilate. N-(5-Phospho-D-ribosyl)anthranilate + Diphosphate <=> Anthranilate + 5-Phospho-alpha-D-ribose 1-diphosphate (R01073, EC 2.4.2.18). Catalysed by anthranilate phosphoribosyltransferase: trpD (FOH10_08230).
3) N-(5-Phospho-D-ribosyl)anthranilate <=> 1-(2-Carboxyphenylamino)-1-deoxy-D-ribulose 5-phosphate (R03509, EC 5.3.1.24). Catalysed by phosphoribosylanthranilate isomerase: FOH10_23725, FOH10_24230; phosphoribosyl isomerase A: priA.
4) 1-(2-Carboxyphenylamino)-1-deoxy-D-ribulose 5-phosphate => Indoleglycerol phosphate. 1-(2-Carboxyphenylamino)-1-deoxy-D-ribulose 5-phosphate <=> Indoleglycerol phosphate + CO2 + H2O (R03508, EC 4.1.1.48). Catalysed by indole-3-glycerol phosphate synthase: trpC (FOH10_08935).
5) Indoleglycerol phosphate => L-Tryptophan. L-Serine + Indoleglycerol phosphate <=> L-Tryptophan + D-Glyceraldehyde 3-phosphate + H2O (R02722, EC 4.2.1.20). Catalysed by tryptophan synthase alpha chain: FOH10_08945, FOH10_18120; tryptophan synthase beta chain: trpB (FOH10_08940), trpB (FOH10_18125).

Reaction sequence 14 (genes listed for only part of it):
1) Phosphoenolpyruvate + D-Erythrose 4-phosphate => 2-Dehydro-3-deoxy-D-arabino-heptonate 7-phosphate. Phosphoenolpyruvate + D-Erythrose 4-phosphate + H2O <=> 2-Dehydro-3-deoxy-D-arabino-heptonate 7-phosphate + Orthophosphate (R01826, EC 2.5.1.54). Catalysed by 3-deoxy-7-phosphoheptulonate synthase: FOH10_08310, FOH10_27885.
2) 2-Dehydro-3-deoxy-D-arabino-heptonate 7-phosphate => 3-Dehydroquinate. 2-Dehydro-3-deoxy-D-arabino-heptonate 7-phosphate <=> 3-Dehydroquinate + Orthophosphate (R03083, EC 4.2.3.4). Catalysed by 3-dehydroquinate synthase: FOH10_17405.
3) 3-Dehydroquinate => 3-Dehydroshikimate. 3-Dehydroquinate <=> 3-Dehydroshikimate + H2O (R03084, EC 4.2.1.10). Catalysed by 3-dehydroquinate dehydratase II: aroQ (FOH10_32675).
4) 3-Dehydroshikimate => Shikimate. Reaction R02413. No gene is listed for this step.
5) Shikimate => Shikimate 3-phosphate. Reaction R02412. No gene is listed for this step.
6) Shikimate 3-phosphate => 5-O-(1-Carboxyvinyl)-3-phosphoshikimate. Phosphoenolpyruvate + Shikimate 3-phosphate <=> Orthophosphate + 5-O-(1-Carboxyvinyl)-3-phosphoshikimate (R03460, EC 2.5.1.19). Catalysed by 3-phosphoshikimate 1-carboxyvinyltransferase: aroA (FOH10_03775).
7) 5-O-(1-Carboxyvinyl)-3-phosphoshikimate => Chorismate. 5-O-(1-Carboxyvinyl)-3-phosphoshikimate <=> Chorismate + Orthophosphate (R01714, EC 4.2.3.5). Catalysed by chorismate synthase: aroC (FOH10_17395).

Reaction sequence 15:
1) Chorismate <=> Prephenate (R01715, EC 5.4.99.5). Catalysed by chorismate mutase: FOH10_01090.
2) Prephenate => Phenylpyruvate. Prephenate <=> Phenylpyruvate + H2O + CO2 (R01373, EC 4.2.1.51). Catalysed by prephenate dehydratase: pheA (FOH10_31010).
3) Phenylpyruvate => L-Phenylalanine. L-Phenylalanine + 2-Oxoglutarate <=> Phenylpyruvate + L-Glutamate (R00694, EC 2.6.1.9). Catalysed by histidinol-phosphate aminotransferase: FOH10_06945, FOH10_08845, hisC, FOH10_32580.

Reaction sequence 16:
1) Chorismate => Prephenate. Reaction R01715 (FOH10_01090), as in step 1 of reaction sequence 15.
2) Prephenate => 3-(4-Hydroxyphenyl)pyruvate. Prephenate + NAD+ <=> 3-(4-Hydroxyphenyl)pyruvate + CO2 + NADH + H+ (R01728, EC 1.3.1.12). Catalysed by prephenate dehydrogenase: FOH10_30455.
3) 3-(4-Hydroxyphenyl)pyruvate => L-Tyrosine. L-Tyrosine + 2-Oxoglutarate <=> 3-(4-Hydroxyphenyl)pyruvate + L-Glutamate (R00734, EC 2.6.1.9). Catalysed by histidinol-phosphate aminotransferase: FOH10_06945, FOH10_08845, hisC, FOH10_32580.

Reaction sequence 17 (genes listed for only part of it):
1) Pyruvate => (R)-2-Methylmalate. Reaction R07399. No gene is listed for this step.
2) (R)-2-Methylmalate => 2-Methylmaleate. (R)-2-Methylmalate <=> 2-Methylmaleate + H2O (R03896, EC 4.2.1.35). Catalysed by 3-isopropylmalate/(R)-2-methylmalate dehydratase large subunit: leuC (FOH10_21730); 3-isopropylmalate/(R)-2-methylmalate dehydratase small subunit: leuD (FOH10_21725).
3) 2-Methylmaleate => D-erythro-3-Methylmalate. 2-Methylmaleate + H2O <=> D-erythro-3-Methylmalate (R03898, EC 4.2.1.35). Catalysed by 3-isopropylmalate/(R)-2-methylmalate dehydratase large subunit: leuC; 3-isopropylmalate/(R)-2-methylmalate dehydratase small subunit: leuD.
4) D-erythro-3-Methylmalate => 2-Oxobutanoate. 2-Oxobutanoate + CO2 + NADH + H+ <=> D-erythro-3-Methylmalate + NAD+ (R00994, EC 1.1.1.85). Catalysed by 3-isopropylmalate dehydrogenase: FOH10_09180, FOH10_21770.

Reaction sequence 18 (genes listed for only part of it):
1) D-Ribulose 5-phosphate + Formaldehyde <=> D-arabino-Hex-3-ulose 6-phosphate. Reaction R05338. No gene is listed for this step.
2) D-arabino-Hex-3-ulose 6-phosphate <=> D-Fructose 6-phosphate. Reaction R05339. No gene is listed for this step.
3) D-Fructose 6-phosphate <=> D-Fructose 1,6-bisphosphate. ATP + D-Fructose 6-phosphate <=> ADP + D-Fructose 1,6-bisphosphate (R00756, EC 2.7.1.11). Catalysed by 6-phosphofructokinase 2: FOH10_14935; ATP-dependent phosphofructokinase / diphosphate-dependent phosphofructokinase: FOH10_21945.
4) D-Fructose 1,6-bisphosphate <=> D-Glyceraldehyde 3-phosphate. D-Fructose 1,6-bisphosphate <=> Glycerone phosphate + D-Glyceraldehyde 3-phosphate (R01068, EC 4.1.2.13). Catalysed by fructose-bisphosphate aldolase, class II: fbaA (FOH10_33255).

Further reactions:
- L-Threonine => 2-Oxobutanoate. L-Threonine <=> 2-Oxobutanoate + Ammonia (R00996, EC 4.3.1.19). Catalysed by threonine dehydratase: ilvA (FOH10_08660), FOH10_09590, FOH10_12195, FOH10_23215.
- L-Methionine => S-Adenosyl-L-methionine. Orthophosphate + Diphosphate + S-Adenosyl-L-methionine <=> ATP + L-Methionine + H2O (R00177, EC 2.5.1.6). Catalysed by S-adenosylmethionine synthetase: FOH10_17225.
- L-Arginine => L-Ornithine + Urea. L-Arginine + H2O <=> L-Ornithine + Urea (R00551, EC 3.5.3.1). Catalysed by arginase: FOH10_14815.
- L-Arogenate => L-Phenylalanine. L-Arogenate <=> L-Phenylalanine + H2O + CO2 (R00691, EC 4.2.1.51). Catalysed by prephenate dehydratase: pheA.
- O-Acetyl-L-serine + Hydrogen sulfide => L-Cysteine. O-Acetyl-L-serine + Hydrogen sulfide <=> L-Cysteine + Acetate (R00897, EC 2.5.1.47). Catalysed by cysteine synthase: FOH10_00125.
- L-Serine + L-Homocysteine => L-Cystathionine. L-Serine + L-Homocysteine <=> L-Cystathionine + H2O (R01290, EC 4.2.1.22). Catalysed by cystathionine beta-synthase: FOH10_01915, FOH10_02295.
- D-Ribose 5-phosphate => 5-Phospho-alpha-D-ribose 1-diphosphate. ATP + D-Ribose 5-phosphate <=> AMP + 5-Phospho-alpha-D-ribose 1-diphosphate (R01049, EC 2.7.6.1). Catalysed by ribose-phosphate pyrophosphokinase: FOH10_01840, FOH10_18100.
- L-Aspartate 4-semialdehyde => L-2,4-Diaminobutanoate. L-Glutamate + L-Aspartate 4-semialdehyde <=> 2-Oxoglutarate + L-2,4-Diaminobutanoate (R06977, EC 2.6.1.76). Catalysed by diaminobutyrate-2-oxoglutarate transaminase: ectB (FOH10_10680), ectB (FOH10_23645).
- Pyruvate => Oxaloacetate. ATP + Pyruvate + HCO3- <=> ADP + Orthophosphate + Oxaloacetate (R00344, EC 6.4.1.1). Catalysed by pyruvate carboxylase: FOH10_21570.
- 3-Methyl-2-oxobutanoic acid => alpha-Isopropylmalate. alpha-Isopropylmalate + CoA <=> Acetyl-CoA + 3-Methyl-2-oxobutanoic acid + H2O (R01213, EC 2.3.3.13). Catalysed by 2-isopropylmalate synthase: FOH10_09775, leuA (FOH10_30075).
- alpha-Isopropylmalate => (2R,3S)-3-Isopropylmalate. (2R,3S)-3-Isopropylmalate <=> alpha-Isopropylmalate (R10170, EC 4.2.1.33). Catalysed by 3-isopropylmalate/(R)-2-methylmalate dehydratase large subunit: leuC; 3-isopropylmalate/(R)-2-methylmalate dehydratase small subunit: leuD.
- (2R,3S)-3-Isopropylmalate => 4-Methyl-2-oxopentanoate. (2R,3S)-3-Isopropylmalate + NAD+ <=> 4-Methyl-2-oxopentanoate + CO2 + NADH + H+ (R10052, EC 1.1.1.85). Catalysed by 3-isopropylmalate dehydrogenase: FOH10_09180, FOH10_21770.
- L-Aspartate => L-Asparagine. ATP + L-Aspartate + L-Glutamine + H2O <=> AMP + Diphosphate + L-Asparagine + L-Glutamate (R00578, EC 6.3.5.4). Catalysed by asparagine synthase (glutamine-hydrolysing): FOH10_05800, asnB (FOH10_08060).
- L-Glutamate => L-Glutamine. ATP + L-Glutamate + Ammonia <=> ADP + Orthophosphate + L-Glutamine (R00253, EC 6.3.1.2). Catalysed by glutamine synthetase: FOH10_07055, glnA (FOH10_07145), FOH10_07900, glnA (FOH10_12345).
- L-Glutamine => L-Glutamate. 2 L-Glutamate + NADP+ <=> L-Glutamine + 2-Oxoglutarate + NADPH + H+ (R00114, EC 1.4.1.13). Catalysed by glutamate synthase (NADPH) large chain: gltB (FOH10_31190); glutamate synthase (NADPH) small chain: FOH10_31185.
- Glycine <=> L-Serine. 5,10-Methylenetetrahydrofolate + Glycine + H2O <=> Tetrahydrofolate + L-Serine (R00945, EC 2.1.2.1). Catalysed by glycine hydroxymethyltransferase: FOH10_02460, FOH10_33750.
- L-Serine => Pyruvate. L-Serine <=> Pyruvate + Ammonia (R00220, EC 4.3.1.19). Catalysed by threonine dehydratase: ilvA, FOH10_09590, FOH10_12195, FOH10_23215.
- 2-Oxoglutarate <=> L-Glutamate. L-Alanine + 2-Oxoglutarate <=> Pyruvate + L-Glutamate (R00258, EC 2.6.1.2). Catalysed by alanine-synthesizing transaminase: FOH10_05760, FOH10_33015.
- (S)-1-Pyrroline-5-carboxylate => L-Proline. L-Proline + NAD+ <=> (S)-1-Pyrroline-5-carboxylate + NADH + H+ (R01248, EC 1.5.1.2). Catalysed by pyrroline-5-carboxylate reductase: FOH10_34540.
- O-Phospho-L-serine => L-Cysteine. O-Phospho-L-serine + Hydrogen sulfide <=> L-Cysteine + Orthophosphate (R07274, EC 2.5.1.47). Catalysed by cysteine synthase: FOH10_00125.
- L-Phenylalanine => L-Tyrosine. Tetrahydrobiopterin + L-Phenylalanine + Oxygen <=> Dihydrobiopterin + L-Tyrosine + H2O (R01795, EC 1.14.16.1). Catalysed by phenylalanine-4-hydroxylase: FOH10_25850.
- O-Acetyl-L-serine => S-Sulfo-L-cysteine. O-Acetyl-L-serine + Thiosulfate <=> S-Sulfo-L-cysteine + Acetate (R03132, EC 2.5.1.144). Catalysed by S-sulfo-L-cysteine synthase (O-acetyl-L-serine-dependent): FOH10_05270.
- L-Histidinol => L-Histidine. L-Histidinol + 2 NAD+ + H2O <=> L-Histidine + 2 NADH + 2 H+ (R01158, EC 1.1.1.23). Catalysed by histidinol dehydrogenase: hisD.
- L-Leucine <=> 4-Methyl-2-oxopentanoate. L-Leucine + 2-Oxoglutarate <=> 4-Methyl-2-oxopentanoate + L-Glutamate (R01090, EC 2.6.1.42). Catalysed by branched-chain amino acid aminotransferase: FOH10_07470.

Name of this pathway: Biosynthesis of amino acids - Nocardia otitidiscaviarum
KEGG pathway nod01230
Class: Pathway map

This map presents a modular architecture of the biosynthesis pathways of twenty amino acids, which may be viewed as consisting of the core part and its extensions. The core part is the KEGG module for conversion of three-carbon compounds from glyceraldehyde-3P to pyruvate, together with the pathways around serine and glycine. This KEGG module is the most conserved one in the KEGG MODULE database and is found in almost all the completely sequenced genomes. The extensions are the pathways containing the reaction modules RM001, RM033, RM032, and RM002 for biosynthesis of branched-chain amino acids (left) and basic amino acids (bottom), and the pathways for biosynthesis of histidine and aromatic amino acids (top right). It is interesting to note that the so-called essential amino acids that cannot be synthesized in human and other organisms generally appear in these extensions. Furthermore, the bottom extension of basic amino acids appears to be most divergent containing multiple pathways for lysine biosynthesis and multiple gene sets for arginine biosynthesis.

Modules complete in this genome:
- Valine/isoleucine biosynthesis, pyruvate => valine / 2-oxobutanoate => isoleucine (M00019)
- Serine biosynthesis, glycerate-3P => serine (M00020)
- Histidine biosynthesis, PRPP => histidine (M00026)
- Ornithine biosynthesis, glutamate => ornithine (M00028)
- Ectoine biosynthesis, aspartate => ectoine (M00033)
- Citrate cycle, first carbon oxidation, oxaloacetate => 2-oxoglutarate (M00010)
- Glycolysis, core module involving three-carbon compounds (M00002)
- PRPP biosynthesis, ribose-5P => PRPP (M00005)
- Pentose phosphate pathway, non-oxidative phase, fructose-6P => ribose-5P (M00007)
- Proline biosynthesis, glutamate => proline (M00015)
- Lysine biosynthesis, succinyl-DAP pathway, aspartate => lysine (M00016)
- Threonine biosynthesis, aspartate => homoserine => threonine (M00018)
- Isoleucine biosynthesis, threonine => 2-oxobutanoate => isoleucine (M00570)
- Leucine biosynthesis, 2-oxoisovalerate => 2-oxoisocaproate (M00432)
- Arginine biosynthesis, ornithine => arginine (M00844)
